One subsystem of Genome-scale model of Yarrowia lipolytica W29 (yhong075-sketch/iyali26_gem), a genome-scale metabolic model of Yarrowia lipolytica: 8 reactions and 6 genes.

1. 4-hydroxy-L-threonine synthase, EC 4.2.3.1
   H2O + 4-(phosphonooxy)-L-threonine => phosphate + 4-hydroxy-L-threonine  (cytoplasm)
   Genes: YALI1_F30459g [YALI1F30459g]

2. pyridoxamine 5'-phosphate oxidase, EC 1.4.3.5
   H2O + oxygen + pyridoxamine 5'-phosphate => ammonium + hydrogen peroxide + pyridoxal 5'-phosphate  (cytoplasm)
   Genes: YALI1_D17482g [YALI1D17482g]

3. pyridoxine 5'-phosphate oxidase, EC 1.4.3.5
   oxygen + pyridoxine 5'-phosphate <=> hydrogen peroxide + pyridoxal 5'-phosphate  (cytoplasm)
   Genes: YALI1_D17482g [YALI1D17482g]

4. pyridoxine oxidase, EC 1.4.3.5
   oxygen + pyridoxine => hydrogen peroxide + pyridoxal  (cytoplasm)
   Genes: YALI1_D17482g [YALI1D17482g]

5. pyridoxal oxidase, EC 1.4.3.5
   2 H2O + ammonium + 0.5 oxygen + pyridoxal => 2 hydrogen peroxide + pyridoxamine  (cytoplasm)
   Genes: YALI1_D17482g [YALI1D17482g]

6. Pyridoxine:NADP+ 4-oxidoreductase, EC 1.1.1.65
   NADP(+)_C21H28N7O17P3 + pyridoxine <=> H+_p+1 + NADPH + pyridoxal  (cytoplasm)
   Genes: YALI1_F03136g [YALI1F03136g]

7. NO NAME, EC 3.5.1.2, 4.3.3.6
   D-ribulose 5-phosphate + L-glutamine + glyceraldehyde 3-phosphate + 2 H+_p+1 => 3 H2O + phosphate + L-glutamate + pyridoxal 5'-phosphate  (cytoplasm)
   Genes: YALI1_E24461g [YALI1E24461g] and YALI1_C33299g [YALI1C33299g]

8. pyridoxine kinase, EC 2.7.1.35, 2.7.1.-
   ATP + pyridoxine => ADP + pyridoxine 5'-phosphate  (cytoplasm)
   Genes: COBRAProtein874 [YALI1A08512g]

Subsystem: Vitamin B6 metabolism